Path2Models BMID000000140227: Vitamin B6 metabolism
Organism: Burkholderia mallei (strain NCTC 10247)
18 reactions and 15 genes.
The model assigns no subsystems; reactions are grouped by the KEGG pathway of their KEGG reaction, so a group may be only a fragment of its pathway. Arrows are two-way because the pipeline did not curate directions.

1. Pyridoxamine-5'-phosphate:oxygen oxidoreductase (deaminating), EC 1.4.3.5
   H2O + pyridoxamine 5'-phosphate(1-) + dioxygen <=> NH4(+) + pyridoxal 5'-phosphate + hydrogen peroxide  (intracellular)
   Genes: BMA10247_0107 or MetaCyc_GH97_2954_MONOMER or MetaCyc_GH97_107_MONOMER

2. Pyridoxamine:oxygen oxidoreductase (deaminating), EC 1.4.3.5
   H2O + dioxygen + pyridoxaminium(1+) <=> NH4(+) + hydrogen peroxide + pyridoxal  (intracellular)
   Genes: BMA10247_0107

3. ATP:pyridoxal 5'-phosphotransferase, EC 2.7.1.35
   H(+) + pyridoxal 5'-phosphate + ADP <=> ATP + pyridoxal  (intracellular)
   Genes: BMA10247_1745 or MetaCyc_GH97_1737_MONOMER

4. Pyridoxine:oxygen oxidoreductase (deaminating), EC 1.1.3.12, 1.4.3.5
   dioxygen + pyridoxine <=> hydrogen peroxide + pyridoxal  (intracellular)
   Genes: BMA10247_0107

5. Pyridoxine:NADP+ 4-oxidoreductase, EC 1.1.1.65
   H(+) + pyridoxal + NADPH <=> pyridoxine + NADP(+)  (intracellular)
   Genes: BMA10247_0107

6. ATP:pyridoxine 5'-phosphotransferase, EC 2.7.1.-, 2.7.1.35
   H(+) + pyridoxine 5'-phosphate(2-) + ADP <=> ATP + pyridoxine  (intracellular)
   Genes: BMA10247_1745

7. pyridoxine-5'-phosphate phosphohydrolase, EC 3.1.3.74
   H2O + pyridoxine 5'-phosphate(2-) <=> pyridoxine + phosphate  (intracellular)
   Genes: BMA10247_1745

8. pyridoxal-5'-phosphate phosphohydrolase, EC 3.1.3.74
   pyridoxal + phosphate <=> pyridoxal 5'-phosphate + H2O  (intracellular)
   Genes: BMA10247_1745

9. Pyridoxine 5-phosphate:oxygen oxidoreductase, EC 1.4.3.5
   dioxygen + pyridoxine 5'-phosphate(2-) <=> pyridoxal 5'-phosphate + hydrogen peroxide  (intracellular)
   Genes: BMA10247_0107 or MetaCyc_GH97_2954_MONOMER or MetaCyc_GH97_107_MONOMER

10. ATP:pyridoxal 5'-phosphotransferase, EC 2.7.1.35
   H(+) + pyridoxamine 5'-phosphate(1-) + ADP <=> ATP + pyridoxaminium(1+)  (intracellular)
   Genes: BMA10247_1745 or MetaCyc_GH97_1737_MONOMER

11. pyridoxamine-5'-phosphate phosphohydrolase, EC 3.1.3.74
   H2O + pyridoxamine 5'-phosphate(1-) <=> pyridoxaminium(1+) + phosphate  (intracellular)
   Genes: BMA10247_1745

12. pyridoxine 5'-phosphate synthase, EC 2.6.99.2
   H(+) + 2 H2O + pyridoxine 5'-phosphate(2-) + phosphate <=> 3-ammonio-2-oxopropyl phosphate(1-) + 1-deoxy-D-xylulose 5-phosphate(2-)  (intracellular)
   Genes: BMA10247_1786 or MetaCyc_GH97_1778_MONOMER

13. R07406, EC 1.1.1.262
   2 H(+) + (2S)-2-amino-3-oxo-4-(phosphonatooxy)butanoate <=> 3-ammonio-2-oxopropyl phosphate(1-) + CO(2)  (intracellular)

14. O-Phospho-4-hydroxy-L-threonine phospho-lyase (adding water), EC 4.2.3.1
   H2O + 4-(phosphonooxy)-L-threonine <=> 4-hydroxy-L-threonine + phosphate  (intracellular)
   Genes: BMA10247_1146

15. NAD-dependent threonine 4-phosphate dehydrogenase, EC 1.1.1.262
   2 H(+) + NADH(2-) + (2S)-2-amino-3-oxo-4-(phosphonatooxy)butanoate <=> 4-(phosphonooxy)-L-threonine + NAD(+)  (intracellular)
   Genes: BMA10247_2423 or MetaCyc_GH97_2414_MONOMER

16. 4-phospho-D-erythronate:NAD+ 2-oxidoreductase, EC 1.1.1.290
   H(+) + NADH(2-) + (R)-3-hydroxy-2-oxo-4-(phosphonatoooxy)butanoate <=> 4-O-phosphonato-D-erythronate(3-) + NAD(+)  (intracellular)

17. D-erythrose 4-phosphate:NAD+ oxidoreductase, EC 1.2.1.72
   H2O + D-erythrose 4-phosphate(2-) + NAD(+) <=> 2 H(+) + NADH(2-) + 4-O-phosphonato-D-erythronate(3-)  (intracellular)
   Genes: MetaCyc_GH97_3304_MONOMER

18. O-Phospho-4-hydroxy-L-threonine:2-oxoglutarate aminotransferase, EC 2.6.1.52
   2-oxoglutarate + 4-(phosphonooxy)-L-threonine <=> (R)-3-hydroxy-2-oxo-4-(phosphonatoooxy)butanoate + L-glutamate  (intracellular)
   Genes: BMA10247_0197 or BMA10247_1401 or MetaCyc_GH97_197_MONOMER or MetaCyc_GH97_1396_MONOMER

Genes: BMA10247_0107, MetaCyc_GH97_2954_MONOMER, MetaCyc_GH97_107_MONOMER, BMA10247_1745, MetaCyc_GH97_1737_MONOMER, BMA10247_1146, BMA10247_2423, MetaCyc_GH97_2414_MONOMER, BMA10247_0197, BMA10247_1401, MetaCyc_GH97_197_MONOMER, MetaCyc_GH97_1396_MONOMER, BMA10247_1786, MetaCyc_GH97_1778_MONOMER, MetaCyc_GH97_3304_MONOMER